One subsystem of AGORA2 Staphylococcus epidermidis VCU081, a genome-scale metabolic model of Staphylococcus epidermidis VCU081, version 2.01: 20 reactions and 29 genes.

1. aconitase (half-reaction A, Citrate hydro-lyase), EC 4.2.1.3
   Citrate <=> cis-Aconitate + H2O  (cytosol)
   Genes: unknown gene and (SEVCU081_RS08980 or WP_002456207.1)

2. aconitase (half-reaction B, Isocitrate hydro-lyase), EC 4.2.1.3
   cis-Aconitate + H2O <=> Isocitrate  (cytosol)
   Genes: unknown gene and (WP_002456207.1 or SEVCU081_RS08980)

3. Isocitrate Dehydrogenase (NADP), EC 1.1.1.42
   Isocitrate + NADP+ => 2-Oxoglutarate + CO2 + NADPH  (cytosol)
   Genes: 904326.3.31_7.peg

4. 2-oxoglutarate dehydrogenase, EC 1.2.4.2
   2-Oxoglutarate + H+ + Thiamine diphosphate => 3-Carboxy-1-hydroxypropyl-ThPP + CO2  (cytosol)
   Genes: 904326.3.273_11.peg or 904326.3.274_12.peg

5. 3-Carboxy-1-hydroxypropyl-ThPP:lipoamide, EC 1.2.4.2
   3-Carboxy-1-hydroxypropyl-ThPP + lipoamide <=> S-Succinyldihydrolipoamide + Thiamine diphosphate  (cytosol)
   Genes: 904326.3.273_11.peg or 904326.3.274_12.peg

6. Oxaloacetate synthase, reversible, EC 2.3.3.1, 2.3.3.3, 4.1.3.7
   Citrate + CoA + H+ <=> Acetyl-CoA + H2O + Oxaloacetate  (cytosol)
   Genes: 904326.3.32.peg

7. Malate Dehydrogenase, EC 1.1.1.299, 1.1.1.37
   L-malate + NAD+ <=> H+ + NADH + Oxaloacetate  (cytosol)
   Genes: 904326.3.1767_38.peg

8. ITP oxaloacetate carboxy lyase adding ITP phosphoenolpyruvate forming, irreversible
   ITP(3-) + Oxaloacetate => CO2 + IDP(3-) + Phosphoenolpyruvate  (cytosol)
   Genes: SEVCU081_RS05160 or WP_001830125.1

9. phosphoenolpyruvate carboxykinase, EC 4.1.1.49
   ATP + Oxaloacetate => ADP + CO2 + Phosphoenolpyruvate  (cytosol)
   Genes: 904326.3.674_20.peg

10. succinate dehyrdogenase, EC 1.3.99.1
   FADH2 + Ubiquinone-8 <=> FAD + Ubiquinol-8  (cytosol)
   Genes: ((sdhA [WP_001830193.1] or SEVCU081_RS09875) and SEVCU081_RS09870) or SEVCU081_RS09880

11. fumarate reductase, EC 1.3.99.1
   Fumarate + Ubiquinol-8 => Ubiquinone-8 + Succinate  (cytosol)

12. succinate dehydrogenase
   FAD + Succinate => FADH2 + Fumarate  (cytosol)
   Genes: SEVCU081_RS09880 and (sdhA [WP_001830193.1] or SEVCU081_RS09875) and SEVCU081_RS09870

13. Fumarase, EC 4.2.1.2
   Fumarate + H2O <=> L-malate  (cytosol)
   Genes: 904326.3.1420_36.peg

14. (S)-Malate:FAD oxidoreductase, irreversible
   FAD + L-malate => FADH2 + Oxaloacetate  (cytosol)
   Genes: WP_002468760.1 or SEVCU081_RS01790 or SEVCU081_RS01450 or lqo [WP_001829441.1] or SEVCU081_RS00550 or SEVCU081_RS03515 or WP_002456641.1

15. Malate dehydrogenase (ubiquinone 8 as acceptor), EC 1.1.5.4
   L-malate + Ubiquinone-8 => Oxaloacetate + Ubiquinol-8  (cytosol)
   Genes: 904326.3.1845_40.peg or 904326.3.1915_40.peg

16. Malate dehydrogenase (menaquinone 8 as acceptor), EC 1.1.5.4
   L-malate + Menaquinone 8 => Menaquinol 8 + Oxaloacetate  (cytosol)
   Genes: 904326.3.1845_40.peg or 904326.3.1915_40.peg

17. succinate dehydrogenase (irreversible), EC 1.3.5.2
   Ubiquinone-8 + Succinate => Fumarate + Ubiquinol-8  (cytosol)
   Genes: 904326.3.1207_28.peg or 904326.3.208_32.peg or 904326.3.209_27.peg

18. succinate dehydrogenase (irreversible) (menaquinone8)
   Menaquinone 8 + Succinate => Fumarate + Menaquinol 8  (cytosol)
   Genes: 904326.3.1207_28.peg or 904326.3.208_32.peg or 904326.3.209_27.peg

19. succinyl-CoA synthetase (ADP-forming), EC 6.2.1.5
   ATP + CoA + Succinate <=> ADP + phosphate + Succinyl-CoA  (cytosol)
   Genes: 904326.3.1125_20.peg or 904326.3.1126_21.peg

20. succinyl-CoA:enzyme N6-(dihydrolipoyl)lysine S-succinyltransferase, irreversible
   dihydrolipoamide + Succinyl-CoA => S-Succinyldihydrolipoamide + CoA  (cytosol)
   Genes: 904326.3.273_11.peg or 904326.3.274_12.peg

Subsystem: Citric acid cycle